# phospholipid biosynthesis (CL(19:0/18:1(11Z)/19:0/18:1(11Z)))

Organism: Pseudomonas aeruginosa PAO1
Source: PAMDB

## Proteins
Cardiolipin synthase (cls, PA5394); Glycerol-3-phosphate acyltransferase (plsB, PA3673)

## Metabolites
Coenzyme A; Phosphate; Dihydroxyacetone phosphate; Water; NADP; NADPH; Pyrophosphate; CDP-DG(18:1(11Z)/18:1(9Z)); CDP-DG(18:1(9Z)/18:1(11Z)); Hydrogen Ion; Cytidine triphosphate; Cytidine monophosphate; PG(18:1(11Z)/18:1(9Z)); PG(18:1(9Z)/18:1(11Z)); Glycerol 3-phosphate; PGP(18:1(11Z)/18:1(11Z)); Glycerol; Stearoyl-CoA